A KEGG organism pathway
Organism: Acinetobacter indicus (Prokaryotes > Bacteria > other Gammaproteobacteria > Acinetobacter) (part 5 of 6)
The steps and any description are KEGG's general ones. This genome's genes are matched to them by orthology.

## Further reactions
- Prephenate <=> Phenylpyruvate. Prephenate <=> Phenylpyruvate + H2O + CO2 (R01373, EC 4.2.1.51). Catalysed by chorismate mutase / prephenate dehydratase: pheA.
- Phenylpyruvate <=> L-Phenylalanine. L-Phenylalanine + 2-Oxoglutarate <=> Phenylpyruvate + L-Glutamate (R00694, EC 2.6.1.1, 2.6.1.9). Catalysed by aspartate aminotransferase: CTZ23_09745; histidinol-phosphate aminotransferase: CTZ23_05245, CTZ23_12280.
- Prephenate <=> 3-(4-Hydroxyphenyl)pyruvate. Prephenate + NAD+ <=> 3-(4-Hydroxyphenyl)pyruvate + CO2 + NADH + H+ (R01728, EC 1.3.1.12). Catalysed by cyclohexadieny/prephenate dehydrogenase / 3-phosphoshikimate 1-carboxyvinyltransferase: CTZ23_05250.
- L-Arogenate <=> L-Phenylalanine. L-Arogenate <=> L-Phenylalanine + H2O + CO2 (R00691, EC 4.2.1.51). Catalysed by chorismate mutase / prephenate dehydratase: pheA.
- GDP-4-amino-4,6-dideoxy-alpha-D-mannose <=> GDP-4-acetamido-4,6-dideoxy-alpha-D-mannose. Acetyl-CoA + GDP-4-amino-4,6-dideoxy-alpha-D-mannose <=> CoA + GDP-4-acetamido-4,6-dideoxy-alpha-D-mannose (R10514, EC 2.3.1.227). Catalysed by GDP-perosamine N-acetyltransferase: CTZ23_14875.
- D-Glucose 1-phosphate <=> D-Glucose 6-phosphate (R08639, EC 5.4.2.2). Catalysed by phosphomannomutase / phosphoglucomutase: CTZ23_11985.
- Hexadecanoic acid <=> Palmitoyl-CoA. ATP + Hexadecanoic acid + CoA <=> AMP + Palmitoyl-CoA + Diphosphate (R01280, EC 6.2.1.3). Catalysed by long-chain-fatty-acid---CoA ligase: CTZ23_14390.
- Ubiquinone + NADH + H+ => Ubiquinol + NAD+. Ubiquinone + NADH + H+ + 4 H+ <=> Ubiquinol + NAD+ + 4 H+ (R11945, EC 7.1.1.2). Catalysed by NADH-quinone oxidoreductase subunit A: CTZ23_03730; NADH-quinone oxidoreductase subunit B: CTZ23_03735; NADH-quinone oxidoreductase subunit E: nuoE (CTZ23_03745); NADH-quinone oxidoreductase subunit F: nuoF (CTZ23_03750); NADH-quinone oxidoreductase subunit G: nuoG (CTZ23_03755); NADH-quinone oxidoreductase subunit H: nuoH (CTZ23_03760); NADH-quinone oxidoreductase subunit I: nuoI (CTZ23_03765); NADH-quinone oxidoreductase subunit J: CTZ23_03770; NADH-quinone oxidoreductase subunit K: nuoK (CTZ23_03775); NADH-quinone oxidoreductase subunit L: CTZ23_03780; NADH-quinone oxidoreductase subunit M: CTZ23_03785; NADH-quinone oxidoreductase subunit N: nuoN (CTZ23_03790); NADH-quinone oxidoreductase subunit C/D: CTZ23_03740.
- D-Ribose 5-phosphate <=> 5-Phospho-alpha-D-ribose 1-diphosphate. ATP + D-Ribose 5-phosphate <=> AMP + 5-Phospho-alpha-D-ribose 1-diphosphate (R01049, EC 2.7.6.1). Catalysed by ribose-phosphate pyrophosphokinase: CTZ23_11040.
- 2-Oxoadipate <=> Glutaryl-CoA. 2-Oxoadipate + CoA + NAD+ <=> Glutaryl-CoA + CO2 + NADH + H+ (R01933, EC 1.2.1.-). Catalysed by dihydrolipoyl dehydrogenase: lpdA, CTZ23_12855; 2-oxoglutarate dehydrogenase E2 component (dihydrolipoamide succinyltransferase): odhB.
- Cadaverine <=> N-Hydroxycadaverine. Cadaverine + FADH2 + Oxygen <=> N-Hydroxycadaverine + FAD + H2O (R13598, EC 1.14.13.-). Catalysed by putrescine/cadaverine/1,3-diaminopropane N-hydroxylase: CTZ23_10465.
- Malonyl-[acyl-carrier protein] + Hexadecanoyl-[acp] <=> 3-Oxostearoyl-[acp]. Hexadecanoyl-[acp] + Malonyl-[acyl-carrier protein] <=> 3-Oxostearoyl-[acp] + Acyl-carrier protein + CO2 (R07762, EC 2.3.1.41). Catalysed by 3-oxoacyl-[acyl-carrier-protein] synthase I: CTZ23_12100.
- 3-Oxostearoyl-[acp] <=> (3R)-3-Hydroxyoctadecanoyl-[acyl-carrier protein]. 3-Oxostearoyl-[acp] + NADPH + H+ <=> (3R)-3-Hydroxyoctadecanoyl-[acyl-carrier protein] + NADP+ (R07763, EC 1.1.1.100). Catalysed by 3-oxoacyl-[acyl-carrier protein] reductase: CTZ23_04435, CTZ23_06130, fabG.
- (3R)-3-Hydroxyoctadecanoyl-[acyl-carrier protein] <=> (2E)-Octadecenoyl-[acp]. (3R)-3-Hydroxyoctadecanoyl-[acyl-carrier protein] <=> (2E)-Octadecenoyl-[acp] + H2O (R07764, EC 2.3.1.-, 4.2.1.-). Catalysed by 3-hydroxyacyl-[acyl-carrier-protein] dehydratase: fabZ.
- (2E)-Octadecenoyl-[acp] <=> Octadecanoyl-[acyl-carrier protein]. (2E)-Octadecenoyl-[acp] + NADH + H+ <=> Octadecanoyl-[acyl-carrier protein] + NAD+ (R07765, EC 1.3.1.9). Catalysed by enoyl-[acyl-carrier protein] reductase I: CTZ23_12730.
- Retinol <=> Retinal. Retinol + NAD+ <=> Retinal + NADH + H+ (R02124, EC 1.1.1.1). Catalysed by S-(hydroxymethyl)glutathione dehydrogenase / alcohol dehydrogenase: CTZ23_02555, CTZ23_06885.
- CoA <=> Acyl-carrier protein. CoA + Apo-[acyl-carrier protein] <=> Adenosine 3',5'-bisphosphate + Acyl-carrier protein (R01625, EC 2.7.8.-). Catalysed by 4'-phosphopantetheinyl transferase: CTZ23_02930.
- Pantetheine 4'-phosphate <=> Dephospho-CoA. Dephospho-CoA + H2O <=> Pantetheine 4'-phosphate + AMP (R03036, EC 3.6.1.9). Catalysed by nucleoside triphosphate diphosphatase: CTZ23_12570.
- Acetoacetyl-CoA <=> Acetoacetate. Succinyl-CoA + Acetoacetate <=> Succinate + Acetoacetyl-CoA (R00410, EC 2.8.3.5). Catalysed by 3-oxoacid CoA-transferase subunit A: CTZ23_03680, CTZ23_09310; 3-oxoacid CoA-transferase subunit B: CTZ23_09315.
- Acetoacetyl-CoA <=> (S)-3-Hydroxybutanoyl-CoA. (S)-3-Hydroxybutanoyl-CoA + NADP+ <=> Acetoacetyl-CoA + NADPH + H+ (R01976, EC 1.1.1.157). Catalysed by 3-hydroxybutyryl-CoA dehydrogenase: CTZ23_08325.
- (S)-3-Hydroxybutanoyl-CoA <=> (R)-3-Hydroxybutanoyl-CoA (R03276, EC 5.1.2.3). Catalysed by 3-hydroxyacyl-CoA dehydrogenase / enoyl-CoA hydratase / 3-hydroxybutyryl-CoA epimerase: CTZ23_03450; 3-hydroxyacyl-CoA dehydrogenase / enoyl-CoA hydratase / 3-hydroxybutyryl-CoA epimerase / enoyl-CoA isomerase: fadB.
- Propanoyl-CoA <=> Propanoyl phosphate. Propanoyl-CoA + Orthophosphate <=> Propanoyl phosphate + CoA (R00921, EC 2.3.1.8). Catalysed by phosphate acetyltransferase: CTZ23_02360.
- Propanoyl-CoA <=> 2-Methylacetoacetyl-CoA. Propanoyl-CoA + Acetyl-CoA <=> CoA + 2-Methylacetoacetyl-CoA (R00927, EC 2.3.1.16). Catalysed by acetyl-CoA acyltransferase: fadA.
- Fumarate <=> L-Aspartate. L-Aspartate <=> Fumarate + Ammonia (R00490, EC 4.3.1.1). Catalysed by aspartate ammonia-lyase: aspA (CTZ23_06305).
- L-Glutamate <=> L-Glutamine. L-Glutamine + H2O <=> L-Glutamate + Ammonia (R00256, EC 3.5.1.2, 6.3.5.5). Catalysed by glutaminase: CTZ23_04225; carbamoyl-phosphate synthase large subunit: CTZ23_10750; carbamoyl-phosphate synthase small subunit: CTZ23_10745.
- L-Glutamate <=> D-Glutamate (R00260, EC 5.1.1.3). Catalysed by glutamate racemase: murI (CTZ23_13435).
- 2-Oxoglutarate <=> L-Glutamate. 2 L-Glutamate + NADP+ <=> L-Glutamine + 2-Oxoglutarate + NADPH + H+ (R00114, EC 1.4.1.13). Catalysed by glutamate synthase (NADPH) large chain: CTZ23_01490; glutamate synthase (NADPH) small chain: CTZ23_01495.
- L-Glutamate <=> (S)-1-Pyrroline-5-carboxylate. (S)-1-Pyrroline-5-carboxylate + NAD+ + 2 H2O <=> L-Glutamate + NADH + H+ (R00707, EC 1.2.1.88). Catalysed by RHH-type transcriptional regulator, proline utilization regulon repressor / proline dehydrogenase / delta 1-pyrroline-5-carboxylate dehydrogenase: CTZ23_06290.
- Glyoxylate <=> Glycolate. Glycolate + NADP+ <=> Glyoxylate + NADPH + H+ (R00465, EC 1.1.1.79). Catalysed by glyoxylate/hydroxypyruvate/2-ketogluconate reductase: CTZ23_09145.
- (4R)-4-Hydroxy-2-oxoglutarate <=> L-erythro-4-Hydroxyglutamate. L-erythro-4-Hydroxyglutamate + 2-Oxoglutarate <=> (4R)-4-Hydroxy-2-oxoglutarate + L-Glutamate (R05052, EC 2.6.1.1). Catalysed by aspartate aminotransferase: CTZ23_09745.
- L-erythro-4-Hydroxyglutamate <=> L-1-Pyrroline-3-hydroxy-5-carboxylate. L-1-Pyrroline-3-hydroxy-5-carboxylate + NAD+ + 2 H2O <=> L-erythro-4-Hydroxyglutamate + NADH + H+ (R04444, EC 1.2.1.88). Catalysed by RHH-type transcriptional regulator, proline utilization regulon repressor / proline dehydrogenase / delta 1-pyrroline-5-carboxylate dehydrogenase: CTZ23_06290.
- L-erythro-4-Hydroxyglutamate <=> L-1-Pyrroline-3-hydroxy-5-carboxylate. L-1-Pyrroline-3-hydroxy-5-carboxylate + NADP+ + 2 H2O <=> L-erythro-4-Hydroxyglutamate + NADPH + H+ (R04445, EC 1.2.1.88). Catalysed by RHH-type transcriptional regulator, proline utilization regulon repressor / proline dehydrogenase / delta 1-pyrroline-5-carboxylate dehydrogenase: CTZ23_06290.
- L-erythro-4-Hydroxyglutamate <=> L-4-Hydroxyglutamate semialdehyde. L-erythro-4-Hydroxyglutamate + NADH + H+ <=> L-4-Hydroxyglutamate semialdehyde + NAD+ + H2O (R05051, EC 1.2.1.88). Catalysed by RHH-type transcriptional regulator, proline utilization regulon repressor / proline dehydrogenase / delta 1-pyrroline-5-carboxylate dehydrogenase: CTZ23_06290.
- Hydroxypyruvate <=> 2-Hydroxy-3-oxopropanoate (R01394, EC 5.3.1.22). Catalysed by hydroxypyruvate isomerase: CTZ23_02885.
- Acetate <=> Acetyl adenylate. ATP + Acetate <=> Diphosphate + Acetyl adenylate (R00316, EC 6.2.1.1). Catalysed by acetyl-CoA synthetase: acs, CTZ23_05970.
- Acetyl adenylate <=> Acetyl-CoA. Acetyl adenylate + CoA <=> AMP + Acetyl-CoA (R00236, EC 6.2.1.1). Catalysed by acetyl-CoA synthetase: acs, CTZ23_05970.
- Acetaldehyde <=> Acetate. Acetaldehyde + NADP+ + H2O <=> Acetate + NADPH + H+ (R00711, EC 1.2.1.-). Catalysed by aldehyde dehydrogenase: CTZ23_08205.
- Acetyl phosphate <=> Acetate. Acetyl phosphate + H2O <=> Acetate + Orthophosphate (R00317, EC 3.6.1.7). Catalysed by acylphosphatase: CTZ23_08270.
- Pyruvate <=> Acetyl-CoA. Pyruvate + CoA + NAD+ <=> Acetyl-CoA + CO2 + NADH + H+ (R00209, EC 1.2.1.104). Catalysed by pyruvate dehydrogenase E1 component: aceE (CTZ23_00655); dihydrolipoyl dehydrogenase: lpdA, CTZ23_12855; pyruvate dehydrogenase E2 component (dihydrolipoyllysine-residue acetyltransferase): CTZ23_00660.
- Pyruvate <=> (R)-Lactate. (R)-Lactate + NAD+ <=> Pyruvate + NADH + H+ (R00704, EC 1.1.1.28). Catalysed by D-lactate dehydrogenase (quinone): CTZ23_04600.
- Pyruvate <=> L-Cysteine. L-Cysteine + H2O <=> Hydrogen sulfide + Pyruvate + Ammonia (R00782, EC 4.4.1.13). Catalysed by cysteine-S-conjugate beta-lyase: CTZ23_01925.
- L-Cystine <=> Thiocysteine. L-Cystine + H2O <=> Pyruvate + Ammonia + Thiocysteine (R02408, EC 4.4.1.13). Catalysed by cysteine-S-conjugate beta-lyase: CTZ23_01925.
- L-Cysteate <=> 3-Sulfopyruvate. L-Cysteate + 2-Oxoglutarate <=> 3-Sulfopyruvate + L-Glutamate (R02433, EC 2.6.1.1). Catalysed by aspartate aminotransferase: CTZ23_09745.
- D-Alanine <=> D-Alanyl-D-alanine. ATP + 2 D-Alanine <=> ADP + Orthophosphate + D-Alanyl-D-alanine (R01150, EC 6.3.2.4). Catalysed by D-alanine-D-alanine ligase: CTZ23_00620.
- Pyruvate <=> Mercaptopyruvate. Mercaptopyruvate + Thioredoxin <=> Hydrogen sulfide + Pyruvate + Thioredoxin disulfide (R03105, EC 2.8.1.2). Catalysed by thiosulfate/3-mercaptopyruvate sulfurtransferase: CTZ23_00380.
- 3-Sulfinylpyruvate <=> 3-Sulfino-L-alanine. 3-Sulfino-L-alanine + 2-Oxoglutarate <=> 3-Sulfinylpyruvate + L-Glutamate (R02619, EC 2.6.1.1). Catalysed by aspartate aminotransferase: CTZ23_09745.
- L-Cysteine + [Enzyme]-cysteine <=> [Enzyme]-S-sulfanylcysteine. [Enzyme]-cysteine + L-Cysteine <=> [Enzyme]-S-sulfanylcysteine + L-Alanine (R07460, EC 2.8.1.7). Catalysed by cysteine desulfurase: CTZ23_06505.
- Pyruvate <=> (R)-Lactate. (R)-Lactate + Quinone <=> Pyruvate + Hydroquinone (R11591, EC 1.1.5.12). Catalysed by D-lactate dehydrogenase (quinone): CTZ23_04600.
- Mercaptopyruvate <=> L-Cysteine. L-Cysteine + 2-Oxoglutarate <=> Mercaptopyruvate + Glutamate (R00896, EC 2.6.1.1). Catalysed by aspartate aminotransferase: CTZ23_09745.
- Methylglyoxal <=> Hydroxyacetone. Methylglyoxal + NADPH + H+ <=> Hydroxyacetone + NADP+ (R02528, EC 1.1.1.-). Catalysed by NADP-dependent alcohol dehydrogenase: CTZ23_02570.
- Oxaloacetate <=> L-Aspartate. L-Aspartate + H2O + Oxygen <=> Oxaloacetate + Ammonia + Hydrogen peroxide (R00357, EC 1.4.3.16). Catalysed by L-aspartate oxidase: CTZ23_09820.
- Glyoxylate <=> Glycolate. Glycolate + NAD+ <=> Glyoxylate + NADH + H+ (R00717, EC 1.1.1.29). Catalysed by glycerate dehydrogenase: CTZ23_13375.
- 2-Oxoglutarate <=> Succinyl-CoA. 2-Oxoglutarate + CoA + NAD+ <=> Succinyl-CoA + CO2 + NADH + H+ (R08549, EC 1.2.1.105). Catalysed by 2-oxoglutarate dehydrogenase E1 component: CTZ23_10870; dihydrolipoyl dehydrogenase: lpdA, CTZ23_12855; 2-oxoglutarate dehydrogenase E2 component (dihydrolipoamide succinyltransferase): odhB.
- D-Glutamate <=> D-Glutamine. D-Glutamine + H2O <=> D-Glutamate + Ammonia (R01579, EC 3.5.1.2). Catalysed by glutaminase: CTZ23_04225.
- Succinate semialdehyde <=> 2,4-Dihydroxyhept-2-enedioate. Succinate semialdehyde + Pyruvate <=> 2,4-Dihydroxyhept-2-enedioate (R01647, EC 4.1.2.52). Catalysed by 4-hydroxy-2-oxoheptanedioate aldolase: hpaI (CTZ23_06245).
- 2-Methylpropanoyl-CoA <=> 2-Methylprop-2-enoyl-CoA. 2-Methylpropanoyl-CoA + Acceptor <=> 2-Methylprop-2-enoyl-CoA + Reduced acceptor (R02661, EC 1.3.8.7). Catalysed by acyl-CoA dehydrogenase: CTZ23_06840, CTZ23_07750.
- 2-Methylprop-2-enoyl-CoA <=> (S)-3-Hydroxyisobutyryl-CoA. 2-Methylprop-2-enoyl-CoA + H2O <=> (S)-3-Hydroxyisobutyryl-CoA (R04224, EC 4.2.1.17). Catalysed by enoyl-CoA hydratase: CTZ23_08335; 3-hydroxyacyl-CoA dehydrogenase / enoyl-CoA hydratase / 3-hydroxybutyryl-CoA epimerase: CTZ23_03450; 3-hydroxyacyl-CoA dehydrogenase / enoyl-CoA hydratase / 3-hydroxybutyryl-CoA epimerase / enoyl-CoA isomerase: fadB.
- (S)-3-Hydroxyisobutyrate <=> (S)-Methylmalonate semialdehyde. (S)-3-Hydroxyisobutyrate + NAD+ <=> (S)-Methylmalonate semialdehyde + NADH + H+ (R05066, EC 1.1.1.31). Catalysed by 3-hydroxyisobutyrate dehydrogenase: CTZ23_06565.
- (9Z,12Z,15Z)-Octadecatrienoic acid <=> Phosphatidylcholine. Phosphatidylcholine + H2O <=> 1-Acyl-sn-glycero-3-phosphocholine + (9Z,12Z,15Z)-Octadecatrienoic acid (R07859, EC 3.1.1.4). Catalysed by phospholipase A1/A2: CTZ23_07665.
- (9Z,12Z,15Z)-Octadecatrienoic acid <=> Phosphatidylcholine. Phosphatidylcholine + H2O <=> 2-Acyl-sn-glycero-3-phosphocholine + (9Z,12Z,15Z)-Octadecatrienoic acid (R07860, EC 3.1.1.32). Catalysed by phospholipase A1/A2: CTZ23_07665.
- D-Phenylalanine <=> Phenylpyruvate. D-Phenylalanine + H2O + Quinone <=> Phenylpyruvate + Ammonia + Hydroquinone (R01374, EC 1.4.5.1). Catalysed by D-amino-acid dehydrogenase: CTZ23_07815, CTZ23_12125.
- 2-Phenylacetamide <=> Phenylacetic acid. 2-Phenylacetamide + H2O <=> Phenylacetic acid + Ammonia (R02540, EC 3.5.1.4). Catalysed by amidase: CTZ23_07530.
- (S)-4-Hydroxymandelate <=> 4-Hydroxyphenylglyoxylate. (S)-4-Hydroxymandelate + Oxygen <=> 4-Hydroxyphenylglyoxylate + Hydrogen peroxide (R06633, EC 1.1.3.46). Catalysed by 4-hydroxymandelate oxidase: CTZ23_02310.
- Itaconate <=> Itaconyl-CoA. ATP + Itaconate + CoA <=> ADP + Orthophosphate + Itaconyl-CoA (R02404, EC 6.2.1.5). Catalysed by succinyl-CoA synthetase alpha subunit: sucD; succinyl-CoA synthetase beta subunit: CTZ23_10855.
- GTP <=> GMP. GTP + H2O <=> GMP + Diphosphate (R00426, EC 3.6.1.9). Catalysed by nucleoside triphosphate diphosphatase: CTZ23_12570.
- GTP <=> Guanosine 3'-diphosphate 5'-triphosphate. ATP + GTP <=> AMP + Guanosine 3'-diphosphate 5'-triphosphate (R00429, EC 2.7.6.5). Catalysed by GTP pyrophosphokinase: CTZ23_02925; GTP diphosphokinase / guanosine-3',5'-bis(diphosphate) 3'-diphosphatase: CTZ23_01555.
- Guanosine 3'-diphosphate 5'-triphosphate <=> Guanosine 3',5'-bis(diphosphate). Guanosine 3'-diphosphate 5'-triphosphate + H2O <=> Guanosine 3',5'-bis(diphosphate) + Orthophosphate (R03409, EC 3.6.1.11, 3.6.1.40). Catalysed by exopolyphosphatase / guanosine-5'-triphosphate,3'-diphosphate pyrophosphatase: ppx (CTZ23_12435).
- Guanosine 3',5'-bis(diphosphate) <=> GDP. Guanosine 3',5'-bis(diphosphate) + H2O <=> GDP + Diphosphate (R00336, EC 3.1.7.2). Catalysed by GTP diphosphokinase / guanosine-3',5'-bis(diphosphate) 3'-diphosphatase: CTZ23_01555.
- GTP <=> 3',5'-Cyclic GMP. GTP <=> 3',5'-Cyclic GMP + Diphosphate (R00434, EC 4.6.1.1). Catalysed by adenylate cyclase: CTZ23_06475.
- Guanine <=> GMP. GMP + Diphosphate <=> Guanine + 5-Phospho-alpha-D-ribose 1-diphosphate (R01229, EC 2.4.2.22, 2.4.2.8). Catalysed by hypoxanthine phosphoribosyltransferase: hpt (CTZ23_15210); xanthine phosphoribosyltransferase: CTZ23_12990.
- Xanthine <=> Xanthosine 5'-phosphate. Xanthosine 5'-phosphate + Diphosphate <=> Xanthine + 5-Phospho-alpha-D-ribose 1-diphosphate (R02142, EC 2.4.2.22, 2.4.2.8). Catalysed by hypoxanthine phosphoribosyltransferase: hpt; xanthine phosphoribosyltransferase: CTZ23_12990.
- Xanthosine 5'-phosphate <=> Xanthosine. Xanthosine 5'-phosphate + H2O <=> Xanthosine + Orthophosphate (R02719, EC 3.1.3.5). Catalysed by 5'/3'-nucleotidase: surE; 5'-nucleotidase / UDP-sugar diphosphatase: CTZ23_00080.
- Xanthosine <=> Xanthine. Xanthosine + Orthophosphate <=> Xanthine + alpha-D-Ribose 1-phosphate (R02297, EC 2.4.2.1). Catalysed by purine/pyrimidine-nucleoside phosphorylase: CTZ23_13720.
- dGTP <=> dGMP. dGTP + H2O <=> dGMP + Diphosphate (R01855, EC 3.6.1.-). Catalysed by XTP/dITP diphosphohydrolase: rdgB (CTZ23_02285).
- dGTP <=> Deoxyguanosine. dGTP + H2O <=> Deoxyguanosine + Triphosphate (R01856, EC 3.1.5.1). Catalysed by dGTPase: CTZ23_09975.
- Deoxyguanosine <=> dGMP. dGMP + H2O <=> Deoxyguanosine + Orthophosphate (R01968, EC 3.1.3.5). Catalysed by 5'/3'-nucleotidase: surE; 5'-nucleotidase / UDP-sugar diphosphatase: CTZ23_00080.
- Dihydrofolate <=> Folate. Dihydrofolate + NAD+ <=> Folate + NADH + H+ (R02235, EC 1.5.1.3). Catalysed by dihydrofolate reductase: CTZ23_02195.
- Folate <=> Tetrahydrofolate. Tetrahydrofolate + 2 NAD+ <=> Folate + 2 NADH + 2 H+ (R00937, EC 1.5.1.3). Catalysed by dihydrofolate reductase: CTZ23_02195.
- Tetrahydrofolate <=> 10-Formyltetrahydrofolate. 10-Formyltetrahydrofolate + H2O <=> Formate + Tetrahydrofolate (R00944, EC 3.5.1.10). Catalysed by formyltetrahydrofolate deformylase: purU (CTZ23_13040).
- Folinic acid <=> 5,10-Methenyltetrahydrofolate. ATP + Folinic acid + H+ <=> ADP + Orthophosphate + 5,10-Methenyltetrahydrofolate (R02301, EC 6.3.3.2). Catalysed by 5-formyltetrahydrofolate cyclo-ligase: CTZ23_04570.
- Tetrahydrofolate <=> 10-Formyltetrahydrofolate. L-Methionyl-tRNA + 10-Formyltetrahydrofolate <=> Tetrahydrofolate + N-Formylmethionyl-tRNA (R03940, EC 2.1.2.9). Catalysed by methionyl-tRNA formyltransferase: CTZ23_15035.
- Tetrahydrofolate <=> 5,10-Methenyltetrahydrofolate. 5'-Phosphoribosylglycinamide + 5,10-Methenyltetrahydrofolate + H2O <=> 5'-Phosphoribosyl-N-formylglycinamide + Tetrahydrofolate (R04326, EC 2.1.2.2). Catalysed by phosphoribosylglycinamide formyltransferase 1: CTZ23_10080.
- Folate <=> Tetrahydrofolate. Tetrahydrofolate + 2 NADP+ <=> Folate + 2 NADPH + 2 H+ (R00940, EC 1.5.1.3). Catalysed by dihydrofolate reductase: CTZ23_02195.
- Dihydrofolate <=> Folate. Dihydrofolate + NADP+ <=> Folate + NADPH + H+ (R02236, EC 1.5.1.3). Catalysed by dihydrofolate reductase: CTZ23_02195.
- L-Methionine <=> Methanethiol. O-Acetyl-L-homoserine + Methanethiol <=> L-Methionine + Acetate (R00651, EC 2.5.1.49). Catalysed by O-acetylhomoserine (thiol)-lyase: CTZ23_01365.
- Thiosulfate <=> Sulfite. Thiosulfate + Cyanide ion <=> Sulfite + Thiocyanate (R01931, EC 2.8.1.1). Catalysed by thiosulfate/3-mercaptopyruvate sulfurtransferase: CTZ23_00380.
- P1,P4-Bis(5'-adenosyl)tetraphosphate <=> ADP. P1,P4-Bis(5'-adenosyl)tetraphosphate + H2O <=> 2 ADP (R00125, EC 3.6.1.41). Catalysed by bis(5'-nucleosyl)-tetraphosphatase (symmetrical): CTZ23_03360.
- Adenosine <=> Adenine. Adenosine + Orthophosphate <=> Adenine + alpha-D-Ribose 1-phosphate (R01561, EC 2.4.2.1). Catalysed by purine-nucleoside/S-methyl-5'-thioadenosine phosphorylase / adenosine deaminase: pgeF; purine/pyrimidine-nucleoside phosphorylase: CTZ23_13720.
- AMP <=> Adenine. AMP + Diphosphate <=> Adenine + 5-Phospho-alpha-D-ribose 1-diphosphate (R00190, EC 2.4.2.7). Catalysed by adenine phosphoribosyltransferase: CTZ23_04350.
- ATP <=> AMP. ATP + H2O <=> AMP + Diphosphate (R00087, EC 3.6.1.9). Catalysed by nucleoside triphosphate diphosphatase: CTZ23_12570.
- ATP <=> 3',5'-Cyclic AMP. ATP <=> 3',5'-Cyclic AMP + Diphosphate (R00089, EC 4.6.1.1). Catalysed by adenylate cyclase: CTZ23_06475.
- 3',5'-Cyclic AMP <=> AMP. 3',5'-Cyclic AMP + H2O <=> AMP (R00191, EC 3.1.4.53). Catalysed by 3',5'-cyclic-AMP phosphodiesterase: CTZ23_14050.
- dADP <=> dAMP. ATP + dAMP <=> ADP + dADP (R01547, EC 2.7.4.3). Catalysed by adenylate kinase: CTZ23_04515.
- dAMP <=> Deoxyadenosine. dAMP + H2O <=> Deoxyadenosine + Orthophosphate (R02088, EC 3.1.3.5). Catalysed by 5'/3'-nucleotidase: surE; 5'-nucleotidase / UDP-sugar diphosphatase: CTZ23_00080.
- Methanesulfonic acid <=> Sulfite. Methanesulfonic acid + Reduced FMN + Oxygen <=> FMN + Sulfite + H2O + Formaldehyde (R10206, EC 1.14.14.34, 1.14.14.5). Catalysed by FMN reductase: msuE (CTZ23_00755); alkanesulfonate monooxygenase: ssuD (CTZ23_00165).
- Cob(I)yrinate a,c diamide <=> Adenosyl cobyrinate a,c diamide. Cob(I)yrinate a,c diamide + ATP <=> Adenosyl cobyrinate a,c diamide + Triphosphate (R05220, EC 2.5.1.17). Catalysed by cob(I)alamin adenosyltransferase: CTZ23_03155.
- 1-(5'-Phosphoribosyl)-5-amino-4-imidazolecarboxamide <=> 5-Amino-4-imidazolecarboxyamide. 1-(5'-Phosphoribosyl)-5-amino-4-imidazolecarboxamide + Diphosphate <=> 5-Amino-4-imidazolecarboxyamide + 5-Phospho-alpha-D-ribose 1-diphosphate (R04378, EC 2.4.2.7). Catalysed by adenine phosphoribosyltransferase: CTZ23_04350.
- Hypoxanthine <=> Adenine. Adenine + H2O <=> Hypoxanthine + Ammonia (R01244, EC 3.5.4.2). Catalysed by adenine deaminase: CTZ23_09440.
- IMP <=> Hypoxanthine. IMP + Diphosphate <=> Hypoxanthine + 5-Phospho-alpha-D-ribose 1-diphosphate (R01132, EC 2.4.2.8). Catalysed by hypoxanthine phosphoribosyltransferase: hpt.
- Dimethylallyl diphosphate <=> tRNA containing 6-isopentenyladenosine. Dimethylallyl diphosphate + tRNA adenine <=> Diphosphate + tRNA containing 6-isopentenyladenosine (R01122, EC 2.5.1.75). Catalysed by tRNA dimethylallyltransferase: miaA (CTZ23_08130).
- 3-Methyl-2-oxobutanoic acid <=> L-Valine. L-Valine + Pyruvate <=> 3-Methyl-2-oxobutanoic acid + L-Alanine (R01215, EC 2.6.1.66). Catalysed by alanine-synthesizing transaminase: CTZ23_09040.
- D-Fructose 1-phosphate <=> Glycerone phosphate. D-Fructose 1-phosphate <=> Glycerone phosphate + D-Glyceraldehyde (R02568, EC 4.1.2.13). Catalysed by fructose-bisphosphate aldolase, class II: CTZ23_06225.
- CTP <=> CMP. CTP + H2O <=> CMP + Diphosphate (R00515, EC 3.6.1.9, 3.6.1.-). Catalysed by nucleoside triphosphate diphosphatase: CTZ23_12570; nucleoside triphosphate pyrophosphatase: CTZ23_03635.
- CMP <=> Cytidine. CMP + H2O <=> Cytidine + Orthophosphate (R00511, EC 3.1.3.5). Catalysed by 5'/3'-nucleotidase: surE; 5'-nucleotidase / UDP-sugar diphosphatase: CTZ23_00080.
- Cytidine <=> Cytosine. Cytidine + Orthophosphate <=> Cytosine + alpha-D-Ribose 1-phosphate (R02296, EC 2.4.2.2). Catalysed by purine/pyrimidine-nucleoside phosphorylase: CTZ23_13720.
- CDP <=> CMP. ATP + CMP <=> ADP + CDP (R00512, EC 2.7.4.25). Catalysed by CMP/dCMP kinase: CTZ23_07995.
- dCTP <=> dUTP. dCTP + H2O <=> dUTP + Ammonia (R02325, EC 3.5.4.13). Catalysed by dCTP deaminase: CTZ23_03930.
- dUDP <=> dUMP. ATP + dUMP <=> ADP + dUDP (R02098, EC 2.7.4.9). Catalysed by dTMP kinase: CTZ23_09835.
- L-Serine <=> 5,10-Methylenetetrahydromethanopterin. L-Serine + 5,6,7,8-Tetrahydromethanopterin <=> 5,10-Methylenetetrahydromethanopterin + Glycine + H2O (R09099, EC 2.1.2.1). Catalysed by glycine hydroxymethyltransferase: CTZ23_05075.
- N-Acetyl-D-glucosamine <=> N-Acetyl-alpha-D-glucosamine 1-phosphate. N-Acetyl-D-glucosamine + ATP <=> N-Acetyl-alpha-D-glucosamine 1-phosphate + ADP (R08968, EC 2.7.1.162, 2.7.1.-). Catalysed by N-acetylmuramate 1-kinase: CTZ23_08110.
- Chitobiose <=> N-Acetyl-D-glucosamine. Chitobiose + H2O <=> 2 N-Acetyl-D-glucosamine (R00022, EC 3.2.1.52). Catalysed by beta-N-acetylhexosaminidase: CTZ23_02390.
- Uroporphyrinogen I <=> Coproporphyrinogen I. Uroporphyrinogen I <=> Coproporphyrinogen I + 4 CO2 (R04972, EC 4.1.1.37). Catalysed by uroporphyrinogen decarboxylase: CTZ23_10360.
- Heme <=> Heme O. Heme + H2O + trans,trans-Farnesyl diphosphate <=> Heme O + Diphosphate (R07411, EC 2.5.1.141). Catalysed by heme o synthase: CTZ23_05870.
- Hydroxyproline <=> L-1-Pyrroline-3-hydroxy-5-carboxylate. Hydroxyproline + NAD+ <=> L-1-Pyrroline-3-hydroxy-5-carboxylate + NADH + H+ (R03291, EC 1.5.1.2). Catalysed by pyrroline-5-carboxylate reductase: CTZ23_12420.
- Hydroxyproline <=> L-1-Pyrroline-3-hydroxy-5-carboxylate. Hydroxyproline + NADP+ <=> L-1-Pyrroline-3-hydroxy-5-carboxylate + NADPH + H+ (R03293, EC 1.5.1.2). Catalysed by pyrroline-5-carboxylate reductase: CTZ23_12420.
- alpha-D-Ribose 1-phosphate <=> D-Ribose 5-phosphate (R01057, EC 5.4.2.2). Catalysed by phosphomannomutase / phosphoglucomutase: CTZ23_11985.
- UMP <=> UTP. UTP + H2O <=> UMP + Diphosphate (R00662, EC 3.6.1.9, 3.6.1.-). Catalysed by nucleoside triphosphate diphosphatase: CTZ23_12570; nucleoside triphosphate pyrophosphatase: CTZ23_03635.
- UMP <=> Uridine. UMP + H2O <=> Uridine + Orthophosphate (R00963, EC 3.1.3.5). Catalysed by 5'/3'-nucleotidase: surE; 5'-nucleotidase / UDP-sugar diphosphatase: CTZ23_00080.
- UMP <=> Uracil. UMP + Diphosphate <=> Uracil + 5-Phospho-alpha-D-ribose 1-diphosphate (R00966, EC 2.4.2.9). Catalysed by uracil phosphoribosyltransferase: upp (CTZ23_03795).
- Thiamin diphosphate <=> Thiamin monophosphate. Thiamin diphosphate + H2O <=> Thiamin monophosphate + Orthophosphate (R00615, EC 3.6.1.-). Catalysed by ribosome biogenesis GTPase / thiamine phosphate phosphatase: rsgA.
- Thiamin diphosphate <=> Thiamin triphosphate. Thiamin diphosphate + ADP <=> Thiamin triphosphate + AMP (R11319, EC 2.7.4.3). Catalysed by adenylate kinase: CTZ23_04515.
- Inositol 1-phosphate <=> myo-Inositol. Inositol 1-phosphate + H2O <=> myo-Inositol + Orthophosphate (R01185, EC 3.1.3.25). Catalysed by myo-inositol-1(or 4)-monophosphatase: CTZ23_01810.
- Menaquinone <=> Menaquinol. Menaquinone + H+ + NADH <=> Menaquinol + NAD+ (R02964, EC 1.6.5.2). Catalysed by NAD(P)H dehydrogenase (quinone): CTZ23_10975, CTZ23_13005; NAD(P)H dehydrogenase (quinone): CTZ23_09695.
- 2-Polyprenyl-6-methoxyphenol <=> 2-Polyprenyl-6-methoxy-1,4-benzoquinone. 2-Polyprenyl-6-methoxyphenol + Oxygen <=> 2-Polyprenyl-6-methoxy-1,4-benzoquinone + H2O (R08773, EC 1.14.13.-). Catalysed by 2-octaprenyl-6-methoxyphenol hydroxylase: CTZ23_04650.
- 2-Polyprenyl-6-methoxy-1,4-benzoquinone <=> 2-Polyprenyl-3-methyl-6-methoxy-1,4-benzoquinone. 2-Polyprenyl-6-methoxy-1,4-benzoquinone + S-Adenosyl-L-methionine <=> 2-Polyprenyl-3-methyl-6-methoxy-1,4-benzoquinone + S-Adenosyl-L-homocysteine (R08774). Catalysed by demethylmenaquinone methyltransferase / 2-methoxy-6-polyprenyl-1,4-benzoquinol methylase: ubiE.
- 2-Polyprenyl-3-methyl-6-methoxy-1,4-benzoquinone <=> 2-Polyprenyl-3-methyl-5-hydroxy-6-methoxy-1,4-benzoquinone. 2-Polyprenyl-3-methyl-6-methoxy-1,4-benzoquinone + Reduced acceptor + Oxygen <=> 2-Polyprenyl-3-methyl-5-hydroxy-6-methoxy-1,4-benzoquinone + Acceptor + H2O (R08775, EC 1.14.13.-). Catalysed by 3-demethoxyubiquinol 3-hydroxylase: coq7.
- Links Ubiquinol and Ubiquinone. 2 Ubiquinol + Oxygen + 4 H+ <=> 2 Ubiquinone + 2 H2O + 4 H+ (R11325, EC 7.1.1.7). Catalysed by cytochrome bd ubiquinol oxidase subunit I: CTZ23_06815, CTZ23_07700; cytochrome bd ubiquinol oxidase subunit II: cydB (CTZ23_06820), cydB (CTZ23_07705).
- Links Ubiquinol and Ubiquinone. 2 Ubiquinol + Oxygen + 8 H+ <=> 2 Ubiquinone + 2 H2O + 8 H+ (R11335, EC 7.1.1.3). Catalysed by cytochrome o ubiquinol oxidase subunit II: cyoA (CTZ23_05890); cytochrome o ubiquinol oxidase subunit I: cyoB (CTZ23_05885).
- meso-2,6-Diaminoheptanedioate <=> UDP-N-acetylmuramoyl-L-alanyl-gamma-D-glutamyl-meso-2,6-diaminopimelate. ATP + UDP-N-acetylmuramoyl-L-alanyl-D-glutamate + meso-2,6-Diaminoheptanedioate <=> ADP + Orthophosphate + UDP-N-acetylmuramoyl-L-alanyl-gamma-D-glutamyl-meso-2,6-diaminopimelate (R02788, EC 6.3.2.13). Catalysed by UDP-N-acetylmuramoyl-L-alanyl-D-glutamate--2,6-diaminopimelate ligase: CTZ23_01420.
- UDP-N-acetylmuramoyl-L-alanyl-gamma-D-glutamyl-meso-2,6-diaminopimelate <=> UDP-N-acetylmuramoyl-L-alanyl-D-glutamyl-6-carboxy-L-lysyl-D-alanyl-D-alanine. ATP + UDP-N-acetylmuramoyl-L-alanyl-gamma-D-glutamyl-meso-2,6-diaminopimelate + D-Alanyl-D-alanine <=> ADP + Orthophosphate + UDP-N-acetylmuramoyl-L-alanyl-D-glutamyl-6-carboxy-L-lysyl-D-alanyl-D-alanine (R04617, EC 6.3.2.10). Catalysed by UDP-N-acetylmuramoyl-tripeptide--D-alanyl-D-alanine ligase: murF (CTZ23_01425).
- UDP-N-acetylmuramoyl-L-alanyl-D-glutamyl-6-carboxy-L-lysyl-D-alanyl-D-alanine <=> Undecaprenyl-diphospho-N-acetylmuramoyl-L-alanyl-D-glutamyl-meso-2,6-diaminopimeloyl-D-alanyl-D-alanine. UDP-N-acetylmuramoyl-L-alanyl-D-glutamyl-6-carboxy-L-lysyl-D-alanyl-D-alanine + di-trans,poly-cis-Undecaprenyl phosphate <=> UMP + Undecaprenyl-diphospho-N-acetylmuramoyl-L-alanyl-D-glutamyl-meso-2,6-diaminopimeloyl-D-alanyl-D-alanine (R05630, EC 2.7.8.13). Catalysed by phospho-N-acetylmuramoyl-pentapeptide-transferase: CTZ23_01430.
- Undecaprenyl-diphospho-N-acetylmuramoyl-L-alanyl-D-glutamyl-meso-2,6-diaminopimeloyl-D-alanyl-D-alanine <=> Undecaprenyl-diphospho-N-acetylmuramoyl-(N-acetylglucosamine)-L-alanyl-D-glutamyl-meso-2,6-diaminopimeloyl-D-alanyl-D-alanine. Undecaprenyl-diphospho-N-acetylmuramoyl-L-alanyl-D-glutamyl-meso-2,6-diaminopimeloyl-D-alanyl-D-alanine + UDP-N-acetyl-alpha-D-glucosamine <=> Undecaprenyl-diphospho-N-acetylmuramoyl-(N-acetylglucosamine)-L-alanyl-D-glutamyl-meso-2,6-diaminopimeloyl-D-alanyl-D-alanine + UDP (R05032, EC 2.4.1.227). Catalysed by UDP-N-acetylglucosamine--N-acetylmuramyl-(pentapeptide) pyrophosphoryl-undecaprenol N-acetylglucosamine transferase: murG (CTZ23_00610).
- UDP-glucose <=> D-Glucose 1-phosphate. UDP-glucose + H2O <=> UMP + D-Glucose 1-phosphate (R00287, EC 3.6.1.9). Catalysed by nucleoside triphosphate diphosphatase: CTZ23_12570.
- UDP-glucose <=> alpha,alpha'-Trehalose 6-phosphate. UDP-glucose + alpha-D-Glucose 6-phosphate <=> UDP + alpha,alpha'-Trehalose 6-phosphate (R02737, EC 2.4.1.15). Catalysed by trehalose 6-phosphate synthase: CTZ23_03545.
- alpha,alpha'-Trehalose 6-phosphate <=> alpha,alpha-Trehalose. alpha,alpha'-Trehalose 6-phosphate + H2O <=> alpha,alpha-Trehalose + Orthophosphate (R02778, EC 3.1.3.12). Catalysed by trehalose 6-phosphate phosphatase: otsB (CTZ23_03540).
- O-Succinyl-L-homoserine <=> L-Homocysteine. O-Succinyl-L-homoserine + Hydrogen sulfide <=> L-Homocysteine + Succinate (R01288, EC 2.5.1.-). Catalysed by O-succinylhomoserine sulfhydrylase: CTZ23_06575.
- Toluate <=> cis-1,2-Dihydroxy-4-methylcyclohexa-3,5-diene-1-carboxylate. Toluate + Oxygen + NADPH + H+ <=> cis-1,2-Dihydroxy-4-methylcyclohexa-3,5-diene-1-carboxylate + NADP+ (R05291, EC 1.14.12.-). Catalysed by benzoate/toluate 1,2-dioxygenase subunit alpha: benA; benzoate/toluate 1,2-dioxygenase subunit beta: benB; benzoate/toluate 1,2-dioxygenase reductase component: CTZ23_07105.
- cis-1,2-Dihydroxy-4-methylcyclohexa-3,5-diene-1-carboxylate <=> 4-Methylcatechol. cis-1,2-Dihydroxy-4-methylcyclohexa-3,5-diene-1-carboxylate + NADP+ <=> 4-Methylcatechol + CO2 + NADPH + H+ (R05293, EC 1.3.1.67). Catalysed by dihydroxycyclohexadiene carboxylate dehydrogenase: CTZ23_07100.
- (Indol-3-yl)acetamide <=> Indole-3-acetate. (Indol-3-yl)acetamide + H2O <=> Indole-3-acetate + Ammonia (R03096, EC 3.5.1.4). Catalysed by amidase: CTZ23_07530.
- Phenylacetyl-CoA <=> Phenylacetic acid. Phenylacetyl-CoA + H2O <=> Phenylacetic acid + CoA (R09840, EC 3.1.2.-). Catalysed by acyl-CoA thioesterase: paaI (CTZ23_05295).
- 3-Oxoadipyl-CoA <=> 3-Oxoadipate. Succinyl-CoA + 3-Oxoadipate <=> Succinate + 3-Oxoadipyl-CoA (R02990, EC 2.8.3.6). Catalysed by 3-oxoadipate CoA-transferase, alpha subunit: CTZ23_07090; 3-oxoadipate CoA-transferase, beta subunit: CTZ23_07085.
- 3-Hydroxyanthranilate <=> Cinnavalininate. 2 3-Hydroxyanthranilate + 4 Oxygen <=> Cinnavalininate + 2 Superoxide + 2 Hydrogen peroxide + 2 H+ (R02670, EC 1.11.1.6). Catalysed by catalase: CTZ23_00365, CTZ23_02810, CTZ23_13265.
- Nicotinate D-ribonucleotide <=> Nicotinate. Nicotinate D-ribonucleotide + Diphosphate + ADP + Orthophosphate <=> Nicotinate + 5-Phospho-alpha-D-ribose 1-diphosphate + ATP + H2O + H+ (R01724, EC 6.3.4.21). Catalysed by nicotinate phosphoribosyltransferase: pncB (CTZ23_00375).
- Nicotinate <=> Nicotinamide. Nicotinamide + H2O <=> Nicotinate + Ammonia (R01268, EC 3.5.1.19). Catalysed by nicotinamidase/pyrazinamidase: CTZ23_00325.

This pathway is Metabolic pathways - Acinetobacter indicus.
KEGG pathway aid01100
